Histidine metabolism in Lactobacillus crispatus ST1
Subsystem of Lactobacillus crispatus ST1 (Tjmoutinho/Lactobacillus), a genome-scale metabolic model of Lactobacillus crispatus ST1. It holds 4 reactions and 4 genes.
The model file names no subsystems; reactions are grouped by the subsystem or pathway that their identifiers have in BiGG, VMH, KEGG or MetaCyc, so a group may be only a fragment of its pathway.

- H2O + Anserine <-> beta-Alanine + 1-Methylhistidine in the cytosol. beta-Alanyl-N(pai)-methyl-L-histidine hydrolase (EC 3.4.13.20, 3.4.13.5), encoded by 748671_._3_._peg_._421.
- H2O + N-Formyl-L-aspartate <-> L-Aspartate + Formate in the cytosol. N-Formyl-L-aspartate amidohydrolase (EC 3.5.1.15, 3.5.1.8), encoded by 748671_._3_._peg_._1129.
- H+ + L-Histidine <-> CO2 + Histamine in the cytosol. L-histidine carboxy-lyase (histamine-forming) (EC 4.1.1.22, 4.1.1.28), encoded by 748671_._3_._peg_._1941.
- L-Glutamate + 5-Formiminotetrahydrofolate <-> Tetrahydrofolate + N-Formimino-L-glutamate in the cytosol. 5-Formiminotetrahydrofolate:L-glutamate N-formiminotransferase (EC 2.1.2.5), encoded by 748671_._3_._peg_._1305.